One subsystem of AGORA2 Streptococcus pneumoniae 2070109, a genome-scale metabolic model of Streptococcus pneumoniae 2070109, version 2.01: 22 reactions and 14 genes.

1. dihydroxy-acid dehydratase (2,3-dihydroxy-3-methylbutanoate), EC 4.2.1.9
   (R)-2,3-Dihydroxy-3-methylbutanoate => 3-methyl-2-oxobutanoate + Water  (cytosol)
   Genes: 914132.3.1963.peg

2. 3-methyl-2-oxobutanoate synthase, EC 2.3.3.13, 4.1.3.12
   3-Carboxy-3-hydroxy-4-methylpentanoate + Coenzyme A + proton <=> 3-methyl-2-oxobutanoate + Acetyl-CoA + Water  (cytosol)
   Genes: 914132.3.1310.peg or 914132.3.1311.peg or 914132.3.1312.peg or 914132.3.1313.peg

3. Valine Transaminase, EC 2.6.1.42, 2.6.1.6
   2-Oxoglutarate + L-valine <=> 3-methyl-2-oxobutanoate + L-glutamate  (cytosol)
   Genes: 914132.3.835_18.peg

4. Isoleucine Transaminase, EC 2.6.1.42
   2-Oxoglutarate + L-isoleucine <=> 3-methyl-2-oxopentanoate + L-glutamate  (cytosol)
   Genes: 914132.3.835_18.peg

5. 2-oxoisovalerate dehydrogenase (acylating; 3-methyl-2-oxopentanoate), EC 1.2.1.25
   3-methyl-2-oxopentanoate + Coenzyme A + Nicotinamide adenine dinucleotide => 2-methylbutanoyl-CoA(4-) + Carbon dioxide + Nicotinamide adenine dinucleotide - reduced  (cytosol)

6. Leucine Transaminase, EC 2.6.1.42, 2.6.1.6, 2.6.1.67
   2-Oxoglutarate + L-leucine <=> 4-methyl-2-oxopentanoate + L-glutamate  (cytosol)
   Genes: 914132.3.835_18.peg

7. 2-oxoisovalerate dehydrogenase (acylating; 4-methyl-2-oxopentaoate), EC 1.2.1.25
   4-methyl-2-oxopentanoate + Coenzyme A + Nicotinamide adenine dinucleotide <=> Carbon dioxide + Isovaleryl-CoA + Nicotinamide adenine dinucleotide - reduced  (cytosol)

8. (2R,3S)-3-methylmalate:NAD+ oxidoreductase
   D-erythro-3-Methylmalate + Nicotinamide adenine dinucleotide => 2-Oxobutanoate + Carbon dioxide + Nicotinamide adenine dinucleotide - reduced  (cytosol)
   Genes: 914132.3.1309.peg

9. (S)-2-Aceto-2-hydroxybutanoate pyruvate-lyase (carboxylating), EC 2.2.1.6
   2-Oxobutanoate + Hydroxy ethyl Thiamin diphosphate <=> (S)-2-Aceto-2-hydroxybutanoate + Thiamine diphosphate  (cytosol)
   Genes: 914132.3.409_6.peg or 914132.3.410_7.peg

10. (S)-2-Aceto-2-hydroxybutanoate isomerase, EC 1.1.1.86, 5.4.99.3
   (S)-2-Aceto-2-hydroxybutanoate <=> (R)-3-Hydroxy-3-methyl-2-oxopentanoate  (cytosol)
   Genes: AMCSP04_RS05070

11. (R)-2,3-Dihydroxy-3-methylpentanoate:NADP+ oxidoreductase, EC 1.1.1.86
   (R)-2,3-Dihydroxy-3-methylpentanoate + Nicotinamide adenine dinucleotide phosphate <=> (R)-3-Hydroxy-3-methyl-2-oxopentanoate + proton + Nicotinamide adenine dinucleotide phosphate - reduced  (cytosol)
   Genes: AMCSP04_RS05070

12. ketol-acid reductoisomerase (2-Acetolactate), EC 1.1.1.86
   (S)-2-Aceto-2-hydroxybutanoate + proton + Nicotinamide adenine dinucleotide phosphate - reduced <=> (R)-2,3-Dihydroxy-3-methylpentanoate + Nicotinamide adenine dinucleotide phosphate  (cytosol)
   Genes: 914132.3.411.peg

13. Dihydroxy-acid dehydratase (2,3-dihydroxy-3-methylpentanoate), EC 4.2.1.9
   (R)-2,3-Dihydroxy-3-methylpentanoate => 3-methyl-2-oxopentanoate + Water  (cytosol)
   Genes: 914132.3.1963.peg

14. pyruvatethiamin diphosphate acetaldehydetransferase, EC 2.2.1.6
   proton + Pyruvate + Thiamine diphosphate => Carbon dioxide + Hydroxy ethyl Thiamin diphosphate  (cytosol)
   Genes: AMCSP04_RS05060 and AMCSP04_RS05065

15. 2-Acetolactate pyruvate-lyase (carboxylating), EC 2.2.1.6
   (S)-2-Acetolactate + Thiamine diphosphate <=> Hydroxy ethyl Thiamin diphosphate + Pyruvate  (cytosol)
   Genes: 914132.3.409_6.peg or 914132.3.410_7.peg

16. 3-isopropylmalate dehydrogenase (EC 1.1.1.85)
   3-Carboxy-2-hydroxy-4-methylpentanoate + Nicotinamide adenine dinucleotide <=> 3-Carboxy-4-methyl-2-oxopentanoate + proton + Nicotinamide adenine dinucleotide - reduced  (cytosol)
   Genes: 914132.3.1309.peg

17. 2-Oxo-4-methyl-3-carboxypentanoate decarboxylation, EC 1.1.1.85
   3-Carboxy-4-methyl-2-oxopentanoate + proton => 4-methyl-2-oxopentanoate + Carbon dioxide  (cytosol)

18. 3-isopropylmalate dehydratase, EC 4.2.1.33
   3-Carboxy-2-hydroxy-4-methylpentanoate <=> 2-Isopropylmaleate + Water  (cytosol)
   Genes: 914132.3.1307_16.peg

19. 2-isopropylmalate hydratase, EC 4.2.1.33
   2-Isopropylmaleate + Water <=> 3-Carboxy-3-hydroxy-4-methylpentanoate  (cytosol)
   Genes: 914132.3.1307_16.peg

20. ketol-acid reductoisomerase (2,3-dihydroxy-3-methylbutanoate), EC 1.1.1.86
   (R)-2,3-Dihydroxy-3-methylbutanoate + Nicotinamide adenine dinucleotide phosphate <=> (S)-2-Acetolactate + proton + Nicotinamide adenine dinucleotide phosphate - reduced  (cytosol)
   Genes: 914132.3.411.peg

21. (S)-2-Acetolactate isomerase, EC 5.4.99.3, 1.1.1.86
   (S)-2-Acetolactate <=> 2-Oxo-3-hydroxyisovalerate  (cytosol)
   Genes: 914132.3.411.peg

22. ketol-acid reductoisomerase (2,3-dihydroxy-3-methylbutanoate), EC 1.1.1.86
   (R)-2,3-Dihydroxy-3-methylbutanoate + Nicotinamide adenine dinucleotide phosphate <=> 2-Oxo-3-hydroxyisovalerate + proton + Nicotinamide adenine dinucleotide phosphate - reduced  (cytosol)
   Genes: 914132.3.411.peg

Subsystem: Valine, leucine, and isoleucine metabolism